ethylene glycol degradation in an organism or community that the file does not name
Subsystem of 180_genome (pavan-kumar-s/community_modelling), a genome-scale metabolic model of an organism or community that the file does not name. It holds 4 reactions and 2 genes.

1. 1,2-Ethanediol:NAD+ oxidoreductase, EC 1.1.1.77
   NAD + 1,2-Ethanediol <=> H+ + NADH + Glycolaldehyde  (cytosol)
   Genes: NODE_1_1233389_1230780 or NODE_1_1749458_1748298
   KEGG R01781; MetaNetX MNXR107167

2. Propane-1,2-diol:NAD+ oxidoreductase, EC 1.1.1.77
   NAD + 1,2-Propanediol <=> H+ + NADH + L-Lactaldehyde  (cytosol)
   Genes: NODE_1_1233389_1230780 or NODE_1_1749458_1748298
   KEGG R02257; MetaNetX MNXR107413

3. (S)-Propane-1,2-diol:NAD+ oxidoreductase, EC 1.1.1.77
   NAD + (2S)-propane-1,2-diol <=> H+ + NADH + L-Lactaldehyde  (cytosol)
   Genes: NODE_1_1233389_1230780 or NODE_1_1749458_1748298

4. (R)-Propane-1,2-diol:NAD+ oxidoreductase, EC 1.1.1.77
   NAD + (R)-1,2-Propanediol <=> H+ + NADH + D-Lactaldehyde  (cytosol)
   Genes: NODE_1_1233389_1230780 or NODE_1_1749458_1748298
   KEGG R03080; MetaNetX MNXR95713

Genes: NODE_1_1233389_1230780, NODE_1_1749458_1748298